Lactobacillus silagei JCM 19001 strain IWT126 (Tjmoutinho/Lactobacillus): Glycolysis / Gluconeogenesis
Organism: Secundilactobacillus silagei JCM 19001
20 reactions and 29 genes.
The model file names no subsystems; reactions are grouped by the subsystem or pathway that their identifiers have in BiGG, VMH, KEGG or MetaCyc, so a group may be only a fragment of its pathway.

reaction | equation | compartment | EC | gene rule | PMID
rxn00519_c: ITP:oxaloacetate carboxy-lyase (adding ITP; phosphoenolpyruvate-forming) | Oxaloacetate + ITP ⇌ CO2 + Phosphoenolpyruvate + IDP | cytosol | 4.1.1.32 | 1302250_._4_._peg_._1163 | -
rxn00148_c: ATP:pyruvate 2-O-phosphotransferase | ATP + Pyruvate ⇌ ADP + Phosphoenolpyruvate + H+ | cytosol | 2.7.1.40 | 1302250_._4_._peg_._1848 | -
rxn00459_c: 2-phospho-D-glycerate hydro-lyase (phosphoenolpyruvate-forming) | 2-Phospho-D-glycerate ⇌ H2O + Phosphoenolpyruvate | cytosol | 4.2.1.11 | 1302250_._4_._peg_._982 | -
rxn03482_c: Salicin 6-phosphate glucohydrolase | H2O + Salicin-6P → beta-D-Glucose 6-phosphate + Saligenin | cytosol | 3.2.1.86 | 1302250_._4_._peg_._2307 or 1302250_._4_._peg_._2307 | -
rxn02380_c: beta-D-Glucose 6-phosphate ketol-isomerase | beta-D-Glucose 6-phosphate ⇌ D-fructose-6-phosphate | cytosol | 5.3.1.9 | 1302250_._4_._peg_._1041 | -
rxn01169_c: ATP:beta-D-glucose 6-phosphotransferase | ATP + beta-D-Glucose ⇌ ADP + H+ + beta-D-Glucose 6-phosphate | cytosol | 2.7.1.1, 2.7.1.2 | 1302250_._4_._peg_._1213 | -
rxn01977_c: alpha-D-Glucose 6-phosphate ketol-isomerase | D-glucose-6-phosphate ⇌ beta-D-Glucose 6-phosphate | cytosol | 5.1.3.15, 5.3.1.9 | 1302250_._4_._peg_._1041 | -
rxn00781_c: D-Glyceraldehyde-3-phosphate:NAD+ oxidoreductase(phosphorylating) | NAD + Phosphate + Glyceraldehyde3-phosphate ⇌ NADH + H+ + 1,3-Bisphospho-D-glycerate | cytosol | 1.2.1.12, 1.2.1.59 | 1302250_._4_._peg_._329 or 1302250_._4_._peg_._979 | -
rxn01100_c: ATP:3-phospho-D-glycerate 1-phosphotransferase | ATP + 3-Phosphoglycerate ⇌ ADP + 1,3-Bisphospho-D-glycerate | cytosol | 2.7.2.3 | 1302250_._4_._peg_._980 | -
rxn00305_c: GTP:oxaloacetate carboxy-lyase (adding GTP;phosphoenolpyruvate-forming) | Oxaloacetate + GTP → CO2 + GDP + Phosphoenolpyruvate | cytosol | 4.1.1.32 | 1302250_._4_._peg_._1163 | -
rxn00499_c: (S)-Lactate:NAD+ oxidoreductase | NAD + L-Lactate ⇌ NADH + Pyruvate + H+ | cytosol | 1.1.1.27 | (1302250_._4_._peg_._2415 or 1302250_._4_._peg_._2479 or 1302250_._4_._peg_._2486 or 1302250_._4_._peg_._403 or 1302250_._4_._peg_._71 or 1302250_._4_._peg_._739) or (1302250_._4_._peg_._2415 or 1302250_._4_._peg_._2479 or 1302250_._4_._peg_._2486 or 1302250_._4_._peg_._403 or 1302250_._4_._peg_._71 or 1302250_._4_._peg_._739) | -
rxn00011_c: pyruvate:thiamin diphosphate acetaldehydetransferase (decarboxylating) | Pyruvate + TPP + H+ → CO2 + 2-Hydroxyethyl-ThPP | cytosol | 1.2.4.1, 2.2.1.6, 4.1.1.1 | 1302250_._4_._peg_._1916 and 1302250_._4_._peg_._1917 | -
rxn02342_c: 2-(alpha-Hydroxyethyl)thiamine diphosphate:lipoamide | Lipoamide + 2-Hydroxyethyl-ThPP ⇌ TPP + S-Acetyldihydrolipoamide | cytosol | 1.2.4.1 | 1302250_._4_._peg_._1916 and 1302250_._4_._peg_._1917 | -
rxn01871_c: acetyl-CoA:enzyme N6-(dihydrolipoyl)lysine S-acetyltransferase | Acetyl-CoA + Dihydrolipoamide ⇌ CoA + S-Acetyldihydrolipoamide | cytosol | 2.3.1.12 | 1302250_._4_._peg_._1918 | -
rxn00747_c: D-glyceraldehyde-3-phosphate aldose-ketose-isomerase | Glyceraldehyde3-phosphate ⇌ Glycerone-phosphate | cytosol | 5.3.1.1 | 1302250_._4_._peg_._981 | -
rxn03481_c: Arbutin 6-phosphate glucohydrolase | H2O + Arbutin-6P → Quinol + beta-D-Glucose 6-phosphate | cytosol | 3.2.1.86 | 1302250_._4_._peg_._2307 or 1302250_._4_._peg_._2307 | -
rxn01106_c: 2-Phospho-D-glycerate 2,3-phosphomutase | 2-Phospho-D-glycerate ⇌ 3-Phosphoglycerate | cytosol | 5.4.2.1, 5.4.2.11, 5.4.2.12 | 1302250_._4_._peg_._454 or 1302250_._4_._peg_._896 | -
rxn00543_c: Ethanol:NAD+ oxidoreductase | NAD + Ethanol ⇌ NADH + H+ + Acetaldehyde | cytosol | 1.1.1.1, 1.1.1.71 | (1302250_._4_._peg_._1236 or 1302250_._4_._peg_._1530 or 1302250_._4_._peg_._1968 or 1302250_._4_._peg_._2018 or 1302250_._4_._peg_._242) or (1302250_._4_._peg_._1236 or 1302250_._4_._peg_._1530 or 1302250_._4_._peg_._1968 or 1302250_._4_._peg_._2018 or 1302250_._4_._peg_._242) | -
rxn00704_c: alpha-D-Glucose 1-phosphate 1,6-phosphomutase | Glucose-1-phosphate ⇌ D-glucose-6-phosphate | cytosol | 5.4.2.2, 5.4.2.5 | 1302250_._4_._peg_._66 or 1302250_._4_._peg_._1410 | -
rxn01171_c: D-glucose 1-epimerase | D-Glucose ⇌ beta-D-Glucose | cytosol | 5.1.3.3 | 1302250_._4_._peg_._371 | -